One subsystem of AGORA2 Cutibacterium granulosum TM11, a genome-scale metabolic model of Cutibacterium granulosum TM11, version 2.01: 3 reactions and 3 genes.

reaction | equation | compartment | EC | gene rule | PMID
Galactokinase | ATP + D-Galactose → ADP + D-galactopyranose 1-phosphate + H+ | cytosol | 2.7.1.6 | H640_RS01645 | -
UTP-Glucose-1-Phosphate Uridylyltransferase | D-Glucose 1-phosphate + H+ + UTP ⇌ Diphosphate + UDPglucose | cytosol | 2.7.7.9 | H640_RS07755 | -
UDPglucose 4-Epimerase | UDPglucose ⇌ UDP-D-galactose(2-) | cytosol | 5.1.3.2 | H640_RS02365 | -

Genes: H640_RS01645, H640_RS07755, H640_RS02365

Subsystem: Galactose metabolism